C4 photosynthetic carbon assimilation cycle, NAD-ME type in an organism or community that the file does not name
Subsystem of Leptolyngbya_sp.O-77 (paromita98/RECONSTRUCTION-OF-GENOME-SCALE-METABOLIC-MODEL), a genome-scale metabolic model of an organism or community that the file does not name. It holds 14 reactions and 16 genes.

reaction | equation | compartment | EC | gene rule | PMID
rxn00102_c0: carbonate hydro-lyase (carbon-dioxide-forming) | H+ + H2CO3 <-> H2O + CO2 | cytosol | 4.2.1.1 | NZ_AP017367_1_2081807_2080590 and NZ_AP017367_1_3983200_3984381 and NZ_AP017367_1_4224293_4223769 and NZ_AP017367_1_4224978_4224391 and NZ_AP017367_1_4289057_4288458 and NZ_AP017367_1_5157428_5156220 and NZ_AP017367_1_563911_562415 | -
rxn00159_c0: (S)-malate:NAD+ oxidoreductase (decarboxylating) | NAD + L-Malate -> CO2 + Pyruvate + NADH | cytosol | 1.1.1.38 | NZ_AP017367_1_4902224_4903456 | -
rxn00151_c0: ATP:pyruvate,phosphate phosphotransferase | Phosphate + Pyruvate + ATP -> PPi + 2 H+ + AMP + Phosphoenolpyruvate | cytosol | 2.7.9.1 | - | -
rxn00251_c0: phosphate:oxaloacetate carboxy-lyase (adding phosphate;phosphoenolpyruvate-forming) | H2O + CO2 + Phosphoenolpyruvate -> Phosphate + H+ + Oxaloacetate | cytosol | 4.1.1.31 | NZ_AP017367_1_710088_713105 | -
rxn00162_c0: oxaloacetate carboxy-lyase (pyruvate-forming) | H+ + Oxaloacetate -> CO2 + Pyruvate | cytosol | 1.1.1.38 | NZ_AP017367_1_4902224_4903456 | -
rxn00191_c0: L-Alanine:2-oxoglutarate aminotransferase | 2-Oxoglutarate + L-Alanine <-> Pyruvate + L-Glutamate | cytosol | 2.6.1.2 | NZ_AP017367_1_4654051_4652921 or NZ_AP017367_1_504182_505351 | -
rxn00260_c0: L-Aspartate:2-oxoglutarate aminotransferase | 2-Oxoglutarate + L-Aspartate <-> L-Glutamate + Oxaloacetate | cytosol | 2.6.1.1 | NZ_AP017367_1_1030362_1029211 | -
rxn00493_c0: L-Phenylalanine:2-oxoglutarate aminotransferase | 2-Oxoglutarate + L-Phenylalanine <-> L-Glutamate + Phenylpyruvate | cytosol | 2.6.1.1, 2.6.1.57, 2.6.1.27 | NZ_AP017367_1_1030362_1029211 or NZ_AP017367_1_4654066_4652891 or NZ_AP017367_1_504158_505339 | -
rxn00527_c0: L-Tyrosine:2-oxoglutarate aminotransferase | 2-Oxoglutarate + L-Tyrosine <-> L-Glutamate + p-hydroxyphenylpyruvate | cytosol | 2.6.1.1 | NZ_AP017367_1_1030362_1029211 or NZ_AP017367_1_4654066_4652891 or NZ_AP017367_1_504158_505339 | -
rxn00647_c0: L-Cysteine:2-oxoglutarate aminotransferase | 2-Oxoglutarate + L-Cysteine <-> L-Glutamate + Mercaptopyruvate | cytosol | 2.6.1.1 | NZ_AP017367_1_1030362_1029211 or NZ_AP017367_1_2435402_2436535 | -
rxn01757_c0: L-Cysteate:2-oxoglutarate aminotransferase | 2-Oxoglutarate + L-Cysteate <-> L-Glutamate + 3-Sulfopyruvate | cytosol | 2.6.1.1 | NZ_AP017367_1_1030362_1029211 | -
rxn01906_c0: 3-Sulfino-L-alanine:2-oxoglutarate aminotransferase | 2-Oxoglutarate + 3-Sulfinoalanine <-> L-Glutamate + 3-Sulfinopyruvate | cytosol | 2.6.1.1 | NZ_AP017367_1_1030362_1029211 | -
rxn15507_c0: L-erythro-4-Hydroxyglutamate:2-oxoglutarate aminotransferase | 2-Oxoglutarate + (2S,4R)-2-amino-4-hydroxypentanedioate <-> L-Glutamate + (2R)-2-hydroxy-4-oxopentanedioate | cytosol | 2.6.1.1 | NZ_AP017367_1_1030362_1029211 | -
rxn00248_c0: (S)-malate:NAD+ oxidoreductase | NAD + L-Malate <-> H+ + NADH + Oxaloacetate | cytosol | 1.1.1.37 | NZ_AP017367_1_4465484_4464633 | -

Genes: NZ_AP017367_1_2081807_2080590, NZ_AP017367_1_3983200_3984381, NZ_AP017367_1_4224293_4223769, NZ_AP017367_1_4224978_4224391, NZ_AP017367_1_4289057_4288458, NZ_AP017367_1_5157428_5156220, NZ_AP017367_1_563911_562415, NZ_AP017367_1_4902224_4903456, NZ_AP017367_1_4654051_4652921, NZ_AP017367_1_504182_505351, NZ_AP017367_1_4465484_4464633, NZ_AP017367_1_710088_713105, NZ_AP017367_1_1030362_1029211, NZ_AP017367_1_4654066_4652891, NZ_AP017367_1_504158_505339, NZ_AP017367_1_2435402_2436535